One subsystem of bin.57 (ParkinsonLab/Chicken_microbiome), a genome-scale metabolic model of an organism or community that the file does not name: 12 reactions and 1 gene.

1. (3R)-3-Hydroxybutanoyl-[acyl-carrier-protein] hydro-lyase, EC 2.3.1.85, 2.3.1.86
   D-3-Hydroxyhexanoyl-[acp] <=> H2O + (2E)-Hexenoyl-[acp]  (cytosol)
   Genes: k141_518406_1736_189

2. (3R)-3-Hydroxypalmitoyl-[acyl-carrier-protein] hydro-lyase, EC 2.3.1.85, 2.3.1.86
   R-3-hydroxypalmitoyl-acyl-carrierprotein- <=> H2O + (2E)-Hexadecenoyl-[acp]  (cytosol)
   Genes: k141_518406_1736_189

3. (3R)-3-Hydroxybutanoyl-[acyl-carrier-protein] hydro-lyase, EC 2.3.1.85, 2.3.1.86
   (R)-3-Hydroxyoctanoyl-[acyl-carrier protein] => H2O + (2E)-Octenoyl-[acp]  (cytosol)
   Genes: k141_518406_1736_189

4. (3R)-3-Hydroxypalmitoyl-[acyl-carrier-protein] hydro-lyase, EC 2.3.1.85, 2.3.1.86
   HMA <=> H2O + (2E)-Tetradecenoyl-[acp]  (cytosol)
   Genes: k141_518406_1736_189

5. (3R)-3-Hydroxypalmitoyl-[acyl-carrier-protein]:NADP+ oxidoreductase, EC 2.3.1.85, 2.3.1.86
   NADP + R-3-hydroxypalmitoyl-acyl-carrierprotein- <=> H+ + NADPH + 3-oxohexadecanoyl-acp  (cytosol)
   Genes: k141_518406_1736_189

6. (3R)-3-Hydroxyhexanoyl-[acyl-carrier-protein]:NADP+ oxidoreductase, EC 2.3.1.85, 2.3.1.86
   NADP + D-3-Hydroxyhexanoyl-[acp] <=> H+ + NADPH + 3-Oxohexanoyl-[acp]  (cytosol)
   Genes: k141_518406_1736_189

7. (3R)-3-Hydroxydecanoyl-[acyl-carrier-protein]:NADP+ oxidoreductase, EC 2.3.1.85, 2.3.1.86
   H+ + NADPH + 3-oxodecanoyl-acp => NADP + (R)-3-Hydroxydecanoyl-[acyl-carrier protein]  (cytosol)
   Genes: k141_518406_1736_189

8. (3R)-3-Hydroxybutanoyl-[acyl-carrier-protein] hydro-lyase, EC 2.3.1.85, 2.3.1.86
   (R)-3-Hydroxydecanoyl-[acyl-carrier protein] <=> H2O + (2E)-Decenoyl-[acp]  (cytosol)
   Genes: k141_518406_1736_189

9. (3R)-3-Hydroxybutanoyl-[acyl-carrier protein]:NADP+ oxidoreductase, EC 2.3.1.85, 2.3.1.86
   NADP + (R)-3-Hydroxybutanoyl-[acyl-carrier protein] <=> H+ + NADPH + Acetoacetyl-ACP  (cytosol)
   Genes: k141_518406_1736_189

10. (3R)-3-Hydroxydodecanoyl-[acyl-carrier-protein]:NADP+ oxidoreductase, EC 2.3.1.85, 2.3.1.86
   NADP + D-3-Hydroxydodecanoyl-[acp] <=> H+ + NADPH + 3-oxododecanoyl-acp  (cytosol)
   Genes: k141_518406_1736_189

11. (3R)-3-Hydroxyoctanoyl-[acyl-carrier-protein]:NADP+ oxidoreductase, EC 2.3.1.85, 2.3.1.86
   NADP + (R)-3-Hydroxyoctanoyl-[acyl-carrier protein] <=> H+ + NADPH + 3-oxooctanoyl-acp  (cytosol)
   Genes: k141_518406_1736_189

12. (3R)-3-Hydroxytetradecanoyl-[acyl-carrier-protein]:NADP+ oxidoreductase, EC 2.3.1.85, 2.3.1.86
   NADP + HMA <=> H+ + NADPH + 3-oxotetradecanoyl-acp  (cytosol)
   Genes: k141_518406_1736_189

Subsystem: PWY-8427